Drug metabolism - other enzymes in Agathobaculum butyriciproducens
Subsystem of 1628085.168 (emmamglass/ProbioticsAndWomensHealth), a genome-scale metabolic model of Agathobaculum butyriciproducens. It holds 8 reactions and 7 genes.
The model file names no subsystems; reactions are grouped by the subsystem or pathway that their identifiers have in BiGG, VMH, KEGG or MetaCyc, so a group may be only a fragment of its pathway.
Identifiers like halp:DOS48_08080 are KEGG genes, often of other species, which seem to stand in for this genome's matching genes.

1. ATP:5-fluorodeoxyuridine 5'-phosphotransferase (rxn11761_c), EC 2.7.1.21
   Floxuridine + ATP <-> 5-Fluorodeoxyuridine monophosphate + ADP + H+  (cytosol)
   Genes: halp:DOS48_08080

2. 6-Methylthiopurine 5'-Monophosphate Ribonucleotide:Diphosphate Phospho-D-Ribosyltransferase (rxn11766_c), EC 2.4.2.8
   6-Methylmercaptopurine + PRPP <-> 6-Methylthioinosine-5'-monophosphate + PPi + H+  (cytosol)
   Genes: rbp:B6259_07730

3. 6-Thioinosine 5'-Monophosphate:Diphosphate Phospho-D-Ribosyltransferase (rxn11765_c), EC 2.4.2.8
   Mercaptopurine + PRPP <-> 6-Thioinosine 5'-monophosphate + PPi + H+  (cytosol)
   Genes: rbp:B6259_07730

4. 6-thioinosine 5'-monophosphate:NAD+ oxidoreductase (rxn11768_c), EC 1.1.1.205
   H2O + NAD + 6-Thioinosine 5'-monophosphate <-> 6-Thioxanthine 5'-monophosphate + NADH + H+  (cytosol)
   Genes: tai:Taci_0999 or lin:lin0179

5. 6-Thioxanthine 5'-Monophosphate:L-Glutamine Amido-Ligase (Amp-Forming) (rxn11772_c), EC 6.3.5.2
   6-Thioxanthine 5'-monophosphate + H2O + ATP + L-Glutamine <-> 6-Thioguanosine monophosphate + PPi + AMP + L-Glutamate + 3 H+  (cytosol)
   Genes: fpla:A4U99_07100

6. 6-Thioguanosine Monophosphate:Diphosphate Phospho-D-Ribosyltransferase (rxn11773_c), EC 2.4.2.8
   Thioguanine + PRPP <-> PPi + H+ + 6-Thioguanosine monophosphate  (cytosol)
   Genes: rbp:B6259_07730

7. 5-fluorouridine:phosphate alpha-D-ribosyltransferase (rxn11757_c), EC 2.4.2.3
   5-FU + Ribose 1-phosphate -> 5-Fluorouridine + Phosphate  (cytosol)
   Genes: bprs:CK3_23130

8. ATP:5-fluorouridine 5'-phosphotransferase (rxn11760_c), EC 2.7.1.48
   5-Fluorouridine + ATP <-> 5-Fluorouridine monophosphate + ADP + H+  (cytosol)
   Genes: fpla:A4U99_17665